Valine, leucine and isoleucine degradation in Hoylesella enoeca
Subsystem of 76123.5 (emmamglass/ProbioticsAndWomensHealth), a genome-scale metabolic model of Hoylesella enoeca. It holds 9 reactions and 4 genes.
The model file names no subsystems; reactions are grouped by the subsystem or pathway that their identifiers have in BiGG, VMH, KEGG or MetaCyc, so a group may be only a fragment of its pathway.
Identifiers like lbi:LEPBI_I1259 are KEGG genes, often of other species, which seem to stand in for this genome's matching genes.

1. Isovaleryl-Coa Dehydrogenase, EC 1.3.8.4, 1.3.99.10, 1.3.99.3
   Isovaleryl-CoA + FAD ⇌ Dimethylacryloyl-CoA + FADH2  (cytosol)
   Genes: lbi:LEPBI_I1259

2. Propionyl-Coa Carboxylase, EC 6.4.1.3
   ATP + Propionyl-CoA + H2CO3 → D-methylmalonyl-CoA + ADP + Phosphate + H+  (cytosol)
   Genes: ddf:DEFDS_1228

3. Valine Transaminase, EC 2.6.1.42, 2.6.1.6
   L-Valine + 2-Oxoglutarate ⇌ L-Glutamate + 3-Methyl-2-oxobutanoate  (cytosol)
   Genes: peo:AS203_03940

4. Isoleucine Transaminase, EC 2.6.1.42
   L-Isoleucine + 2-Oxoglutarate ⇌ L-Glutamate + 3MOP  (cytosol)
   Genes: peo:AS203_03940

5. BRANCHED-CHAINAMINOTRANSFERLEU-RXN, EC 2.6.1.42, 2.6.1.6, 2.6.1.67
   L-Leucine + 2-Oxoglutarate ⇌ L-Glutamate + 4MOP  (cytosol)
   Genes: peo:AS203_03940

6. 3-methyl-2-oxobutanoate dehydrogenase, 4-Methyl-2-oxopentanoate transforming, EC 1.2.4.4
   4MOP + TPP + H+ ⇌ 3-Methyl-1-hydroxybutyl-TPP + CO2  (cytosol)
   Genes: stq:Spith_2022

7. 3-methyl-2-oxobutanoate dehydrogenase, 3-Methyl-2-oxopentanoate transforming, EC 1.2.4.4
   3MOP + TPP + H+ ⇌ 2-Methyl-1-hydroxybutyl-TPP + CO2  (cytosol)
   Genes: stq:Spith_2022

8. 3-methyl-2-oxobutanoate dehydrogenase, EC 1.2.4.4
   TPP + H+ + 3-Methyl-2-oxobutanoate ⇌ CO2 + 2-Methyl-1-hydroxypropyl-TPP  (cytosol)
   Genes: stq:Spith_2022

9. 3-methyl-2-oxobutanoate dehydrogenase, 2-Methyl-1-hydroxypropyl-ThPP transforming, EC 1.2.4.4
   2-Methyl-1-hydroxypropyl-TPP + Lipoamide ⇌ TPP + S-(2-Methylpropionyl)-dihydrolipoamide  (cytosol)
   Genes: stq:Spith_2022

Genes: lbi:LEPBI_I1259, ddf:DEFDS_1228, stq:Spith_2022, peo:AS203_03940